SRR9220133.asm1 (Gibbons-Lab/2021_microbiome_course_data): PHAs Metabolism
Organism: an organism or community that the file does not name
96 reactions and 4 genes.
The model file names no subsystems; reactions are grouped by the subsystem or pathway that their identifiers have in BiGG, VMH, KEGG or MetaCyc, so a group may be only a fragment of its pathway.

reaction | equation | compartment | EC | gene rule | PMID
3 Hydroxyacyl ACPCoA Transacylase | (R)-3-Hydroxyoctanoyl-[acyl-carrier protein] + CoA ⇌ Acyl carrier protein + (R)-Hydroxyoctanoyl-CoA | cytosol | - | - | -
3 hydroxyacyl Coa dehydratase   3R  3 hydroxyoctanoyl CoA | (R)-Hydroxyoctanoyl-CoA ⇌ H2O + Trans-Oct-2-enoyl-CoA | cytosol | - | k141_5_1 | -
R hydroxy acyl CoA thioesterase  C80 | (R)-Hydroxyoctanoyl-CoA + H2O → 3 hydroxyoctanoic acid + CoA + H+ | cytosol | - | k141_144_65 | -
R 3 Hydroxyacid Acyl CoA Synthetase  C80 | 3 hydroxyoctanoic acid + ATP + CoA → (R)-Hydroxyoctanoyl-CoA + AMP + Diphosphate | cytosol | - | k141_154_96 | -
3R  3 Hydroxyacyl CoANADP oxidoreductase | 3-Oxooctanoyl-CoA + H+ + NADPH ⇌ (R)-Hydroxyoctanoyl-CoA + NADP+ | cytosol | 1.1.1.36 | k141_19_60 | -
R 3 Hydroxyacid Acyl CoA Synthetase  C40 | ATP + (R)-3-Hydroxybutanoate + CoA → (R)-3-Hydroxybutyryl-CoA + AMP + Diphosphate | cytosol | - | k141_154_96 | -
3 Hydroxy 4 Acetylthiobutanoyl CoA Hydrolase | 3 Hydroxy 4 acetylthiobutanyl CoA + H2O → 3 Hydroxy 4 acetylthiobutanoic acid + CoA + H+ | cytosol | - | k141_144_65 | -
3R  3 Hydroxyacyl CoANADP oxidoreductase | 3-Oxodecanoyl-CoA + H+ + NADPH ⇌ (R)-Hydroxydecanoyl-CoA + NADP+ | cytosol | 1.1.1.36 | k141_19_60 | -
3 hydroxyacyl Coa dehydratase   3R  3 hydroxydecanoyl CoA | (R)-Hydroxydecanoyl-CoA ⇌ Trans-Dec-2-enoyl-CoA + H2O | cytosol | - | k141_5_1 | -
R hydroxy acyl CoA thioesterase  C100 | (R)-Hydroxydecanoyl-CoA + H2O → 3 hydroxydecanoic acid + CoA + H+ | cytosol | - | k141_144_65 | -
R 3 Hydroxyacid Acyl CoA Synthetase  C100 | 3 hydroxydecanoic acid + ATP + CoA → (R)-Hydroxydecanoyl-CoA + AMP + Diphosphate | cytosol | - | k141_154_96 | -
3R  3 Hydroxyacyl CoANADP oxidoreductase | 3 oxo 4Z decenoyl CoA + H+ + NADPH ⇌ 3 Hydroxy 4Z decenoyl CoA + NADP+ | cytosol | - | k141_19_60 | -
3 hydroxyacyl Coa dehydratase   R  3 hydroxy  4Z  decenyl CoA | 3 Hydroxy 4Z decenoyl CoA ⇌ 2 trans 4 cis decadienoyl CoA + H2O | cytosol | - | k141_5_1 | -
R hydroxy phenyl acyl CoA thioesterase  C101 | 3 Hydroxy 4Z decenoyl CoA + H2O → 3 Hydroxy 4Z decenic acid + CoA + H+ | cytosol | - | k141_144_65 | -
R 3 Hydroxyacid Acyl CoA Synthetase  C101 | 3 Hydroxy 4Z decenic acid + ATP + CoA → 3 Hydroxy 4Z decenoyl CoA + AMP + Diphosphate | cytosol | - | k141_154_96 | -
R  Hydroxyacyl CoANADP oxidoreductase | 3-Oxododecanoyl-CoA + H+ + NADPH ⇌ (R)-3-Hydroxydodecanoyl-CoA + NADP+ | cytosol | - | k141_19_60 | -
3 hydroxyacyl Coa dehydratase   3R  3 hydroxydodecanoyl CoA | (R)-3-Hydroxydodecanoyl-CoA ⇌ Trans-Dodec-2-enoyl-CoA + H2O | cytosol | - | k141_5_1 | -
R hydroxy acyl CoA thioesterase  C120 | (R)-3-Hydroxydodecanoyl-CoA + H2O → 3 Hydroxydodecanoic acid + CoA + H+ | cytosol | - | k141_144_65 | -
R 3 Hydroxyacid Acyl CoA Synthetase  C120 | 3 Hydroxydodecanoic acid + ATP + CoA → (R)-3-Hydroxydodecanoyl-CoA + AMP + Diphosphate | cytosol | - | k141_154_96 | -
R  Hydroxyacyl CoANADP oxidoreductase | 3 oxo 5Z dodedecenyl CoA + H+ + NADPH ⇌ (R)-Hydroxydodecanoyl-5-en-CoA + NADP+ | cytosol | - | k141_19_60 | -
3 hydroxyacyl Coa dehydratase   3R  3 hydroxy  5Z  dodedecenyl CoA | (R)-Hydroxydodecanoyl-5-en-CoA ⇌ Trans cis dodedeca 2 5 dienoyl CoA + H2O | cytosol | - | k141_5_1 | -
R hydroxy acyl CoA thioesterase  C121 | (R)-Hydroxydodecanoyl-5-en-CoA + H2O → 3 Hydroxydodecanoic 5 en acid + CoA + H+ | cytosol | - | k141_144_65 | -
R 3 Hydroxyacid Acyl CoA Synthetase  C121 | 3 Hydroxydodecanoic 5 en acid + ATP + CoA → (R)-Hydroxydodecanoyl-5-en-CoA + AMP + Diphosphate | cytosol | - | k141_154_96 | -
R  Hydroxyacyl CoANADP oxidoreductase | 3 oxo 6Z dodedecenyl CoA + H+ + NADPH ⇌ 3 hydroxy 6Z dodedecenyl CoA + NADP+ | cytosol | - | k141_19_60 | -
3 hydroxyacyl Coa dehydratase   R  3 hydroxy  6Z  dodedecenyl CoA | 3 hydroxy 6Z dodedecenyl CoA ⇌ Trans cis dodedec 2 6 dienoyl CoA + H2O | cytosol | - | k141_5_1 | -
R hydroxy acyl CoA thioesterase  C121d6 | 3 hydroxy 6Z dodedecenyl CoA + H2O → 3 Hydroxydodecanoic 6 en acid + CoA + H+ | cytosol | - | k141_144_65 | -
R 3 Hydroxyacid Acyl CoA Synthetase  C121d6 | 3 Hydroxydodecanoic 6 en acid + ATP + CoA → 3 hydroxy 6Z dodedecenyl CoA + AMP + Diphosphate | cytosol | - | k141_154_96 | -
3R  3 Hydroxyacyl CoANADP oxidoreductase | 3-Oxotetradecanoyl-CoA + H+ + NADPH ⇌ (R)-3-hydroxytetradecanoyl-coa + NADP+ | cytosol | 1.1.1.36 | k141_19_60 | -
3 hydroxyacyl Coa dehydratase   3R  3 hydroxytetradecanoyl CoA | (R)-3-hydroxytetradecanoyl-coa ⇌ H2O + Trans-Tetradec-2-enoyl-CoA | cytosol | - | k141_5_1 | -
R hydroxy acyl CoA thioesterase  C140 | (R)-3-hydroxytetradecanoyl-coa + H2O → 3 Hydroxytetradecanoic acid + CoA + H+ | cytosol | - | k141_144_65 | -
R 3 Hydroxyacid Acyl CoA Synthetase  C140 | 3 Hydroxytetradecanoic acid + ATP + CoA → (R)-3-hydroxytetradecanoyl-coa + AMP + Diphosphate | cytosol | - | k141_154_96 | -
R  Hydroxyacyl CoANADP oxidoreductase | 3 oxo 5Z tetradecenyl CoA + H+ + NADPH ⇌ 3 hydroxy 5Z tetradecenyl CoA + NADP+ | cytosol | - | k141_19_60 | -
3 hydroxyacyl Coa dehydratase   3R  3 hydroxy  5Z  tetradecenyl CoA | 3 hydroxy 5Z tetradecenyl CoA ⇌ H2O + Trans cis tetradeca 2 5 dienoyl CoA | cytosol | - | k141_5_1 | -
R hydroxy acyl CoA thioesterase  C141 | 3 hydroxy 5Z tetradecenyl CoA + H2O → 3 hydroxy 5Z tetradecenic acid + CoA + H+ | cytosol | - | k141_144_65 | -
R 3 Hydroxyacid Acyl CoA Synthetase  C141 | 3 hydroxy 5Z tetradecenic acid + ATP + CoA → 3 hydroxy 5Z tetradecenyl CoA + AMP + Diphosphate | cytosol | - | k141_154_96 | -
R  Hydroxyacyl CoANADP oxidoreductase | 3 oxo 7Z tetradecenyl CoA + H+ + NADPH ⇌ (R)-3-hydroxy-cis-myristol-7-eoyl-CoA + NADP+ | cytosol | - | k141_19_60 | -
3 hydroxyacyl Coa dehydratase   3R  3 hydroxy  7Z  tetradecenyl CoA | (R)-3-hydroxy-cis-myristol-7-eoyl-CoA ⇌ H2O + Trans cis tetradeca 2 7 dienoyl CoA | cytosol | - | k141_5_1 | -
R hydroxy acyl CoA thioesterase  C141 | (R)-3-hydroxy-cis-myristol-7-eoyl-CoA + H2O → 3 hydroxy cis myristol 7 en + CoA + H+ | cytosol | - | k141_144_65 | -
R 3 Hydroxyacid Acyl CoA Synthetase  C141 | 3 hydroxy cis myristol 7 en + ATP + CoA → (R)-3-hydroxy-cis-myristol-7-eoyl-CoA + AMP + Diphosphate | cytosol | - | k141_154_96 | -
R  Hydroxyacyl CoANADP oxidoreductase | 3 oxo 5Z 8Z tetradec dienyl CoA + H+ + NADPH ⇌ 3 hydroxy 5Z 8Z tetradecedienyl CoA + NADP+ | cytosol | - | k141_19_60 | -
3 hydroxyacyl Coa dehydratase   3R  3 hydroxy 5Z 8Z  tetradecedienyl CoA | 3 hydroxy 5Z 8Z tetradecedienyl CoA ⇌ H2O + Trans cis cis tetradec 2 5 8 trienoyl CoA | cytosol | - | k141_5_1 | -
R hydroxy acyl CoA thioesterase  C142 | 3 hydroxy 5Z 8Z tetradecedienyl CoA + H2O → 3 hydroxy 5Z 8Z tetradecedienic acid + CoA + H+ | cytosol | - | k141_144_65 | -
R 3 Hydroxyacid Acyl CoA Synthetase  C142 | 3 hydroxy 5Z 8Z tetradecedienic acid + ATP + CoA → 3 hydroxy 5Z 8Z tetradecedienyl CoA + AMP + Diphosphate | cytosol | - | k141_154_96 | -
3R  3 Hydroxyacyl CoANADP oxidoreductase | 3-Oxohexanoyl-CoA + H+ + NADPH ⇌ (R)-Hydroxyhexanoyl-CoA + NADP+ | cytosol | 1.1.1.36 | k141_19_60 | -
3 hydroxyacyl Coa dehydratase   3R  3 hydroxyhexanoyl CoA | (R)-Hydroxyhexanoyl-CoA ⇌ H2O + Trans-Hex-2-enoyl-CoA | cytosol | - | k141_5_1 | -
R hydroxy acyl CoA thioesterase  C60 | (R)-Hydroxyhexanoyl-CoA + H2O → 3 hydroxyhexanoic acid + CoA + H+ | cytosol | - | k141_144_65 | -
R 3 Hydroxyacid Acyl CoA Synthetase  C60 | 3 hydroxyhexanoic acid + ATP + CoA → (R)-Hydroxyhexanoyl-CoA + AMP + Diphosphate | cytosol | - | k141_154_96 | -
3R  3 Hydroxyacyl CoANADP oxidoreductase | 3 oxoheptanoyl CoA + H+ + NADPH ⇌ 3 Hydroxyheptanoyl CoA + NADP+ | cytosol | - | k141_19_60 | -
3 hydroxyacyl Coa dehydratase   3R  3 hydroxyheptanoyl CoA | 3 Hydroxyheptanoyl CoA ⇌ H2O + Hep 2 enoyl CoA | cytosol | - | k141_5_1 | -
R hydroxy acyl CoA thioesterase  C70 | 3 Hydroxyheptanoyl CoA + H2O → 3 hydroxyheptanoic acid + CoA + H+ | cytosol | - | k141_144_65 | -
R 3 Hydroxyacid Acyl CoA Synthetase  C70 | 3 hydroxyheptanoic acid + ATP + CoA → 3 Hydroxyheptanoyl CoA + AMP + Diphosphate | cytosol | - | k141_154_96 | -
3R  3 Hydroxyacyl CoANADP oxidoreductase | 3 Oxononanoyl CoA + H+ + NADPH ⇌ 3 Hydroxynonanoyl CoA + NADP+ | cytosol | - | k141_19_60 | -
3 hydroxyacyl Coa dehydratase   3R  3 hydroxynonanoyl CoA | 3 Hydroxynonanoyl CoA ⇌ H2O + Nona 2 enoyl CoA | cytosol | - | k141_5_1 | -
R hydroxy acyl CoA thioesterase  C90 | 3 Hydroxynonanoyl CoA + H2O → 3 hydroxynonanoic acid + CoA + H+ | cytosol | - | k141_144_65 | -
R 3 Hydroxyacid Acyl CoA Synthetase  C90 | 3 hydroxynonanoic acid + ATP + CoA → 3 Hydroxynonanoyl CoA + AMP + Diphosphate | cytosol | - | k141_154_96 | -
R  Hydroxyacyl CoANADP oxidoreductase | 3 Oxophenyldecanoyl CoA + H+ + NADPH ⇌ 3 Hydroxyphenyldecanoyl CoA + NADP+ | cytosol | - | k141_19_60 | -
3 hydroxyacyl Coa dehydratase   3R  3 hydroxyphenyldecanoyl CoA | 3 Hydroxyphenyldecanoyl CoA ⇌ H2O + Phenyl deca 2 enoyl CoA | cytosol | - | k141_5_1 | -
R hydroxy phenyl acyl CoA thioesterase  Phenyl C100 | 3 Hydroxyphenyldecanoyl CoA + H2O → 3 Hydroxy 10 phenyldecanoic acid + CoA + H+ | cytosol | - | k141_144_65 | -
R 3 Hydroxyacid Acyl CoA Synthetase  Phenyl C100 | 3 Hydroxy 10 phenyldecanoic acid + ATP + CoA → 3 Hydroxyphenyldecanoyl CoA + AMP + Diphosphate | cytosol | - | k141_154_96 | -
R  Hydroxyacyl CoANADP oxidoreductase | 3 Oxophenylbutanoyl CoA + H+ + NADPH ⇌ 3 Hydroxyphenylbutanoyl CoA + NADP+ | cytosol | - | k141_19_60 | -
3 hydroxyacyl Coa dehydratase   3R  3 hydroxyphenylbutanoyl CoA | 3 Hydroxyphenylbutanoyl CoA ⇌ H2O + 4 Phenyl but 2 enoyl CoA | cytosol | - | k141_5_1 | -
R hydroxy phenyl acyl CoA thioesterase  Phenyl C40 | 3 Hydroxyphenylbutanoyl CoA + H2O → 3 Hydroxyphenylbutanoic acid + CoA + H+ | cytosol | - | k141_144_65 | -
R 3 Hydroxyacid Acyl CoA Synthetase  Phenyl C40 | 3 Hydroxyphenylbutanoic acid + ATP + CoA → 3 Hydroxyphenylbutanoyl CoA + AMP + Diphosphate | cytosol | - | k141_154_96 | -
R  Hydroxyacyl CoANADP oxidoreductase | 3 Oxophenylpentanoyl CoA + H+ + NADPH ⇌ 3 Hydroxyphenylpentanoyl CoA + NADP+ | cytosol | - | k141_19_60 | -
3 hydroxyacyl Coa dehydratase   3R  3 hydroxyphenylpentanoyl CoA | 3 Hydroxyphenylpentanoyl CoA ⇌ H2O + Phenyl pent 2 enoyl CoA | cytosol | - | k141_5_1 | -
R hydroxy phenyl acyl CoA thioesterase  Phenyl C50 | 3 Hydroxyphenylpentanoyl CoA + H2O → 3 Hydroxy 5 phenylpentanoic acic + CoA + H+ | cytosol | - | k141_144_65 | -
R 3 Hydroxyacid Acyl CoA Synthetase  Phenyl C50 | 3 Hydroxy 5 phenylpentanoic acic + ATP + CoA → 3 Hydroxyphenylpentanoyl CoA + AMP + Diphosphate | cytosol | - | k141_154_96 | -
R  Hydroxyacyl CoANADP oxidoreductase | 3 Oxophenylhexanoyl CoA + H+ + NADPH ⇌ 3 Hydroxyphenylhexanoyl CoA + NADP+ | cytosol | - | k141_19_60 | -
3 hydroxyacyl Coa dehydratase   3R  3 hydroxyphenylhexanoyl CoA | 3 Hydroxyphenylhexanoyl CoA ⇌ H2O + Phenyl hexa 2 enoyl CoA | cytosol | - | k141_5_1 | -
R hydroxy phenyl acyl CoA thioesterase  Phenyl C60 | 3 Hydroxyphenylhexanoyl CoA + H2O → 3 Hydroxy 6 phenylhexanoic acid + CoA + H+ | cytosol | - | k141_144_65 | -
R 3 Hydroxyacid Acyl CoA Synthetase  Phenyl C60 | 3 Hydroxy 6 phenylhexanoic acid + ATP + CoA → 3 Hydroxyphenylhexanoyl CoA + AMP + Diphosphate | cytosol | - | k141_154_96 | -
R  Hydroxyacyl CoANADP oxidoreductase | 3 Oxophenylheptanoyl CoA + H+ + NADPH ⇌ 3 Hydroxyphenylheptanoyl CoA + NADP+ | cytosol | - | k141_19_60 | -
3 hydroxyacyl Coa dehydratase   3R  3 hydroxyphenylheptanoyl CoA | 3 Hydroxyphenylheptanoyl CoA ⇌ H2O + Phenyl hepta 2 enoyl CoA | cytosol | - | k141_5_1 | -
R hydroxy phenyl acyl CoA thioesterase  Phenyl C70 | 3 Hydroxyphenylheptanoyl CoA + H2O → 3 Hydroxy 7 phenylheptanoic acid + CoA + H+ | cytosol | - | k141_144_65 | -
R 3 Hydroxyacid Acyl CoA Synthetase  Phenyl C70 | 3 Hydroxy 7 phenylheptanoic acid + ATP + CoA → 3 Hydroxyphenylheptanoyl CoA + AMP + Diphosphate | cytosol | - | k141_154_96 | -
R  Hydroxyacyl CoANADP oxidoreductase | 3 Oxophenyloctanoyl CoA + H+ + NADPH ⇌ 3 Hydroxyphenyloctanoyl CoA + NADP+ | cytosol | - | k141_19_60 | -
3 hydroxyacyl Coa dehydratase   3R  3 hydroxyphenyloctanoyl CoA | 3 Hydroxyphenyloctanoyl CoA ⇌ H2O + Phenyl octa 2 enoyl CoA | cytosol | - | k141_5_1 | -
R hydroxy phenyl acyl CoA thioesterase  Phenyl C80 | 3 Hydroxyphenyloctanoyl CoA + H2O → 3 Hydroxy 8 phenyloctanoic acid + CoA + H+ | cytosol | - | k141_144_65 | -
R 3 Hydroxyacid Acyl CoA Synthetase  Phenyl C80 | 3 Hydroxy 8 phenyloctanoic acid + ATP + CoA → 3 Hydroxyphenyloctanoyl CoA + AMP + Diphosphate | cytosol | - | k141_154_96 | -
R  Hydroxyacyl CoANADP oxidoreductase | 3 Oxophenylnonanoyl CoA + H+ + NADPH ⇌ 3 Hydroxyphenylnonanoyl CoA + NADP+ | cytosol | - | k141_19_60 | -
3 hydroxyacyl Coa dehydratase   3R  3 hydroxyphenylnonanoyl CoA | 3 Hydroxyphenylnonanoyl CoA ⇌ H2O + Phenyl nona 2 enoyl CoA | cytosol | - | k141_5_1 | -
R hydroxy phenyl acyl CoA thioesterase  Phenyl C90 | 3 Hydroxyphenylnonanoyl CoA + H2O → 3 Hydroxy 9 phenylnonanoic acid + CoA + H+ | cytosol | - | k141_144_65 | -
R 3 Hydroxyacid Acyl CoA Synthetase  Phenyl C90 | 3 Hydroxy 9 phenylnonanoic acid + ATP + CoA → 3 Hydroxyphenylnonanoyl CoA + AMP + Diphosphate | cytosol | - | k141_154_96 | -
R  Hydroxyacyl CoANADP oxidoreductase | 3 Oxo 6 acetylthiohexanoyl CoA + H+ + NADPH ⇌ 3 Hydroxy 6 acetylthiohexanoyl CoA + NADP+ | cytosol | - | k141_19_60 | -
3 hydroxyacyl Coa dehydratase   3R  3 hydroxy 6 acetylthiohexanoyl CoA | 3 Hydroxy 6 acetylthiohexanoyl CoA ⇌ 6 acetylthiohex 2 enoyl CoA + H2O | cytosol | - | k141_5_1 | -
R hydroxy acetylthio acyl CoA thioesterase  Acetylthio C60 | 3 Hydroxy 6 acetylthiohexanoyl CoA + H2O → 3 Hydroxy 6acetylthiohexanoic acid + CoA + H+ | cytosol | - | k141_144_65 | -
R 3 Hydroxyacid Acyl CoA Synthetase  Acetylthio C60 | 3 Hydroxy 6acetylthiohexanoic acid + ATP + CoA → 3 Hydroxy 6 acetylthiohexanoyl CoA + AMP + Diphosphate | cytosol | - | k141_154_96 | -
R 3 Hydroxyacid Acyl CoA Synthetase  C160 | 3 Hydroxyhexadecanoic acid + ATP + CoA → 3 Hydroxyhexadecanoyl CoA + AMP + Diphosphate | cytosol | - | k141_154_96 | -
3 hydroxyacyl Coa dehydratase   3R  3 hydroxyhexadecanoyl CoA | 3 Hydroxyhexadecanoyl CoA ⇌ H2O + Trans-Hexadec-2-enoyl-CoA | cytosol | - | k141_5_1 | -
R hydroxy acyl CoA thioesterase  C160 | 3 Hydroxyhexadecanoyl CoA + H2O → 3 Hydroxyhexadecanoic acid + CoA + H+ | cytosol | - | k141_144_65 | -
R 3 Hydroxyacid Acyl CoA Synthetase  C50 | 3 Hydroxypentanoic acid + ATP + CoA → 3 Hydroxpypentoyl CoA + AMP + Diphosphate | cytosol | - | k141_154_96 | -
3 hydroxyacyl Coa dehydratase   3R  3 hydroxypentanoyl CoA | 3 Hydroxpypentoyl CoA ⇌ H2O + Pent-2-enoyl-CoA | cytosol | - | k141_5_1 | -
R hydroxy acyl CoA thioesterase  C50 | 3 Hydroxpypentoyl CoA + H2O → 3 Hydroxypentanoic acid + CoA + H+ | cytosol | - | k141_144_65 | -
R 3 Hydroxyacid Acyl CoA Synthetase  Acetylthio C40 | 3 Hydroxy 4 acetylthiobutanoic acid + ATP + CoA → 3 Hydroxy 4 acetylthiobutanyl CoA + AMP + Diphosphate | cytosol | - | k141_154_96 | -
3 hydroxyacyl Coa dehydratase   3R  3 hydroxy 4 acetylthiobutanoyl CoA | 3 Hydroxy 4 acetylthiobutanyl CoA ⇌ 4 acetylthiobut 2 enoyl CoA + H2O | cytosol | - | k141_5_1 | -
R hydroxy acetylthio acyl CoA thioesterase  Acetylthio C40 | 3 Hydroxy 4 acetylthiobutanyl CoA + H2O → 3 Hydroxy 4 acetylthiobutanoic acid + CoA + H+ | cytosol | - | k141_144_65 | -